One subsystem of 1206458.0 (lanl/friendlyNets), a genome-scale metabolic model of Novosphingobium sp. MBES04: 19 reactions and 26 genes.
The model file names no subsystems; reactions are grouped by the subsystem or pathway that their identifiers have in BiGG, VMH, KEGG or MetaCyc, so a group may be only a fragment of its pathway.

- Acetyl-CoA + L-Serine → CoA + O-Acetyl-L-serine in the cytosol. acetyl-CoA:L-serine O-acetyltransferase (EC 2.3.1.30), encoded by GAM07344.1 or GAM05324.1.
- H2S + O-Acetyl-L-serine → Acetate + L-Cysteine in the cytosol. O3-acetyl-L-serine:hydrogen-sulfide 2-amino-2-carboxyethyltransferase (EC 2.5.1.47, 2.5.1.65), encoded by GAM06876.1.
- 2-Oxoglutarate + L-Cysteine ⇌ Mercaptopyruvate + L-Glutamate in the cytosol. L-Cysteine:2-oxoglutarate aminotransferase (EC 2.6.1.1, 2.6.1.3), encoded by GAM05575.1 or GAM03464.1 or GAM03902.1 or GAM05973.1 or GAM04991.1 or GAM03645.1 or GAM03652.1.
- L-Cysteine + O-Succinyl-L-homoserine ⇌ Succinate + H+ + (2R)-2-azaniumyl-4-{[(2R)-2-azaniumyl-2-carboxylatoethyl]sulfanyl}butanoate in the cytosol. O-Succinyl-L-homoserine succinate-lyase (adding cysteine) (EC 2.5.1.48, 4.2.99.9), encoded by GAM06183.1 or GAM07387.1.
- L-Cysteine + O-Acetyl-L-homoserine → Acetate + H+ + (2R)-2-azaniumyl-4-{[(2R)-2-azaniumyl-2-carboxylatoethyl]sulfanyl}butanoate in the cytosol. RXN-721, no gene assigned.
- Acetyl-CoA + L-Homoserine → CoA + O-Acetyl-L-homoserine in the cytosol. Acetyl-CoA:L-homoserine O-acetyltransferase (EC 2.3.1.31), encoded by GAM03612.1.
- O-Acetyl-L-homoserine + H2S2O3 + trdrd → Acetate + H+ + Sulfite + Homocysteine + trdox in the cytosol. O-acetyl-L-homoserine acetate-lyase (L-homocysteine forming), encoded by GAM06183.1 or GAM07387.1.
- Homocysteine + 5-Methyltetrahydrofolate ⇌ L-Methionine + Tetrahydrofolate in the cytosol. 5-Methyltetrahydrofolate:L-homocysteine S-methyltransferase (EC 2.1.1.13), encoded by GAM03745.1 or GAM03854.1 or GAM03856.1.
- L-Methionine + H2O + ATP → Phosphate + PPi + S-Adenosyl-L-methionine + H+ in the cytosol. ATP:L-methionine S-adenosyltransferase (EC 2.5.1.6), encoded by GAM04056.1.
- S-Adenosyl-L-methionine → S-Adenosyl-homocysteine + H+ in the cytosol. S-adenosyl-L-methionine:premithramycin-A3' C-methyltransferase (EC 2.1.1.-), no gene assigned.
- H2O + S-Adenosyl-homocysteine ⇌ S-Ribosylhomocysteine + Adenine in the cytosol. S-Adenosyl-L-homocysteine homocysteinylribohydrolase (EC 3.2.2.9), encoded by GAM05157.1.
- 5-Methylthioadenosine + H2O ⇌ Adenine + 5-Methylthio-D-ribose in the cytosol. Methylthioadenosine methylthioribohydrolase (EC 3.2.2.16, 3.2.2.9), encoded by GAM05157.1 and GAM05157.1.
- Phosphate + 5-Methylthioadenosine ⇌ methylthioribose-1-phosphate + Adenine in the cytosol. S-methyl-5'-thioadenosine:phosphate S-methyl-5-thio-alpha-D-ribosyl-transferase (EC 2.4.2.28), encoded by GAM05776.1.
- H2O + S-Adenosyl-homocysteine ⇌ Homocysteine + Adenosine in the cytosol. S-Adenosyl-L-homocysteine hydrolase (EC 3.3.1.1), encoded by GAM06202.1.
- H2O + L-Methionine + trdox ⇌ L-Methionine S-oxide + trdrd in the cytosol. L-methionine:oxidized-thioredoxin S-oxidoreductase (EC 1.8.4.13, 1.8.4.14), encoded by GAM04607.1 or GAM05911.1 or GAM06044.1.
- H2S + O-Acetyl-L-homoserine → Acetate + Homocysteine in the cytosol. O-acetyl-L-homoserine:hydrogen sulfide S-(3-amino-3-carboxypropyl)transferase (EC 2.5.1.49, 4.2.99.10), encoded by GAM06183.1 or GAM07387.1.
- S-Adenosylmethioninamine + Putrescine → Spermidine + H+ + 5-Methylthioadenosine in the cytosol. S-Adenosylmethioninamine:putrescine 3-aminopropyltransferase (EC 2.5.1.16), encoded by GAM03617.1 or GAM04393.1.
- Succinyl-CoA + L-Homoserine → CoA + O-Succinyl-L-homoserine in the cytosol. Succinyl-CoA:L-homoserine O-succinyltransferase (EC 2.3.1.46), encoded by GAM06940.1.
- O-Succinyl-L-homoserine + H2S → Succinate + Homocysteine in the cytosol. O4-succinyl-L-homoserine:hydrogen sulfide S-(3-amino-3-carboxypropyl)transferase (EC 2.5.1.-, 2.5.1.48), encoded by GAM06183.1 or GAM07387.1.

Genes: GAM07344.1, GAM05324.1, GAM05157.1, GAM06876.1, GAM05776.1, GAM06183.1, GAM07387.1, GAM04056.1, GAM05575.1, GAM03464.1, GAM03902.1, GAM05973.1, GAM04991.1, GAM03645.1, GAM03652.1, GAM04607.1, GAM05911.1, GAM06044.1, GAM03612.1, GAM03745.1, GAM03854.1, GAM03856.1, GAM03617.1, GAM04393.1, GAM06202.1, GAM06940.1

Subsystem: Cysteine and methionine metabolism